A KEGG organism pathway
Organism: Brevibacterium sp. BDJS002 (Prokaryotes > Bacteria > Actinomycetota > Brevibacterium)
Derived from the reference map by orthology, which does not show that the pathway is active here.
Only part of this genome's gene assignments is listed here.

Reaction sequence 1 (genes listed for only part of it):
1. Phosphoenolpyruvate + D-Erythrose 4-phosphate => 2-Dehydro-3-deoxy-D-arabino-heptonate 7-phosphate. Phosphoenolpyruvate + D-Erythrose 4-phosphate + H2O <=> 2-Dehydro-3-deoxy-D-arabino-heptonate 7-phosphate + Orthophosphate (R01826, EC 2.5.1.54). Catalysed by 3-deoxy-7-phosphoheptulonate synthase: PGC08_12015.
2. 2-Dehydro-3-deoxy-D-arabino-heptonate 7-phosphate => 3-Dehydroquinate. 2-Dehydro-3-deoxy-D-arabino-heptonate 7-phosphate <=> 3-Dehydroquinate + Orthophosphate (R03083, EC 4.2.3.4). Catalysed by 3-dehydroquinate synthase: aroB (PGC08_11240).
3. 3-Dehydroquinate <=> 3-Dehydroshikimate. 3-Dehydroquinate <=> 3-Dehydroshikimate + H2O (R03084, EC 4.2.1.10). Catalysed by 3-dehydroquinate dehydratase II: aroQ (PGC08_16900).
4. 3-Dehydroshikimate <=> Shikimate. Reaction R02413.
5. Shikimate => Shikimate 3-phosphate. ATP + Shikimate <=> ADP + Shikimate 3-phosphate (R02412, EC 2.7.1.71). Catalysed by shikimate kinase: PGC08_11245.
6. Shikimate 3-phosphate <=> 5-O-(1-Carboxyvinyl)-3-phosphoshikimate. Phosphoenolpyruvate + Shikimate 3-phosphate <=> Orthophosphate + 5-O-(1-Carboxyvinyl)-3-phosphoshikimate (R03460, EC 2.5.1.19). Catalysed by 3-phosphoshikimate 1-carboxyvinyltransferase: aroA (PGC08_08940).
7. 5-O-(1-Carboxyvinyl)-3-phosphoshikimate => Chorismate. 5-O-(1-Carboxyvinyl)-3-phosphoshikimate <=> Chorismate + Orthophosphate (R01714, EC 4.2.3.5). Catalysed by chorismate synthase: aroC (PGC08_11250).

Further reactions:
- Chorismate => Anthranilate. Chorismate + Ammonia <=> Anthranilate + Pyruvate + H2O (R00985, EC 4.1.3.27). Catalysed by anthranilate synthase component I: trpE (PGC08_11100).
- Chorismate => Anthranilate. Chorismate + L-Glutamine <=> Anthranilate + Pyruvate + L-Glutamate (R00986, EC 4.1.3.27). Catalysed by anthranilate synthase component I: trpE.
- N-(5-Phospho-D-ribosyl)anthranilate <=> 1-(2-Carboxyphenylamino)-1-deoxy-D-ribulose 5-phosphate (R03509, EC 5.3.1.24). Catalysed by phosphoribosyl isomerase A: priA (PGC08_12630).
- 1-(2-Carboxyphenylamino)-1-deoxy-D-ribulose 5-phosphate <=> Indoleglycerol phosphate. 1-(2-Carboxyphenylamino)-1-deoxy-D-ribulose 5-phosphate <=> Indoleglycerol phosphate + CO2 + H2O (R03508, EC 4.1.1.48). Catalysed by indole-3-glycerol phosphate synthase: trpC (PGC08_11085).
- Indoleglycerol phosphate <=> L-Tryptophan. L-Serine + Indoleglycerol phosphate <=> L-Tryptophan + D-Glyceraldehyde 3-phosphate + H2O (R02722, EC 4.2.1.20). Catalysed by tryptophan synthase alpha chain: trpA (PGC08_11075).
- Prephenate => Phenylpyruvate. Prephenate <=> Phenylpyruvate + H2O + CO2 (R01373, EC 4.2.1.51). Catalysed by prephenate dehydratase: pheA (PGC08_17915).
- L-Arogenate => L-Phenylalanine. L-Arogenate <=> L-Phenylalanine + H2O + CO2 (R00691, EC 4.2.1.51). Catalysed by prephenate dehydratase: pheA.
- Indoleglycerol phosphate <=> Indole. Indoleglycerol phosphate <=> Indole + D-Glyceraldehyde 3-phosphate (R02340, EC 4.2.1.20). Catalysed by tryptophan synthase alpha chain: trpA.
- Indole => L-Tryptophan. L-Serine + Indole <=> L-Tryptophan + H2O (R00674, EC 4.2.1.20). Catalysed by tryptophan synthase alpha chain: trpA.

Name of this pathway: Phenylalanine, tyrosine and tryptophan biosynthesis - Brevibacterium sp. BDJS002
KEGG pathway breb00400
Class: Metabolism > Amino acid metabolism
